A KEGG organism pathway
Organism: Hymenobacter taeanensis (Prokaryotes > Bacteria > Bacteroidota > Hymenobacter)
Genes are placed on KEGG's reference pathway by orthology. The organism may not use every step.

Reaction sequence 1:
Step 1: Acetyl-[acyl-carrier protein] + Malonyl-[acyl-carrier protein] => Acetoacetyl-[acp]. Acetyl-[acyl-carrier protein] + Malonyl-[acyl-carrier protein] <=> Acetoacetyl-[acp] + CO2 + Acyl-carrier protein (R04355, EC 2.3.1.179). Catalysed by 3-oxoacyl-[acyl-carrier-protein] synthase II: fabF (HMJ29_11340).
Step 2: Acetoacetyl-[acp] => (3R)-3-Hydroxybutanoyl-[acyl-carrier protein]. (3R)-3-Hydroxybutanoyl-[acyl-carrier protein] + NADP+ <=> Acetoacetyl-[acp] + NADPH + H+ (R04533, EC 1.1.1.100). Catalysed by 3-oxoacyl-[acyl-carrier protein] reductase: HMJ29_08295, fabG (HMJ29_12675), HMJ29_13925.
Step 3: (3R)-3-Hydroxybutanoyl-[acyl-carrier protein] => But-2-enoyl-[acyl-carrier protein]. (3R)-3-Hydroxybutanoyl-[acyl-carrier protein] <=> But-2-enoyl-[acyl-carrier protein] + H2O (R04428, EC 4.2.1.59). Catalysed by UDP-3-O-[3-hydroxymyristoyl] N-acetylglucosamine deacetylase / 3-hydroxyacyl-[acyl-carrier-protein] dehydratase: HMJ29_16555.
Step 4: But-2-enoyl-[acyl-carrier protein] => Butyryl-[acp]. Butyryl-[acp] + NAD+ <=> But-2-enoyl-[acyl-carrier protein] + NADH + H+ (R04429, EC 1.3.1.9). Catalysed by enoyl-[acyl-carrier protein] reductase I: HMJ29_11955. Alternatively: Butyryl-[acp] + NADP+ <=> But-2-enoyl-[acyl-carrier protein] + NADPH + H+ (R04430, EC 1.3.1.10). Catalysed by enoyl-[acyl-carrier protein] reductase I: HMJ29_11955.
Step 5: Butyryl-[acp] + Malonyl-[acyl-carrier protein] => 3-Oxohexanoyl-[acp]. Butyryl-[acp] + Malonyl-[acyl-carrier protein] <=> 3-Oxohexanoyl-[acp] + CO2 + Acyl-carrier protein (R04952, EC 2.3.1.179). Catalysed by 3-oxoacyl-[acyl-carrier-protein] synthase II: fabF.
Step 6: 3-Oxohexanoyl-[acp] => (3R)-3-Hydroxyhexanoyl-[acyl-carrier protein]. (3R)-3-Hydroxyhexanoyl-[acyl-carrier protein] + NADP+ <=> 3-Oxohexanoyl-[acp] + NADPH + H+ (R04953, EC 1.1.1.100). Catalysed by 3-oxoacyl-[acyl-carrier protein] reductase: HMJ29_08295, fabG, HMJ29_13925.
Step 7: (3R)-3-Hydroxyhexanoyl-[acyl-carrier protein] => trans-Hex-2-enoyl-[acp]. (3R)-3-Hydroxyhexanoyl-[acyl-carrier protein] <=> trans-Hex-2-enoyl-[acp] + H2O (R04954, EC 4.2.1.59). Catalysed by UDP-3-O-[3-hydroxymyristoyl] N-acetylglucosamine deacetylase / 3-hydroxyacyl-[acyl-carrier-protein] dehydratase: HMJ29_16555.
Step 8: trans-Hex-2-enoyl-[acp] => Hexanoyl-[acp]. Hexanoyl-[acp] + NAD+ <=> trans-Hex-2-enoyl-[acp] + NADH + H+ (R04955, EC 1.3.1.9). Catalysed by enoyl-[acyl-carrier protein] reductase I: HMJ29_11955. Alternatively: Hexanoyl-[acp] + NADP+ <=> trans-Hex-2-enoyl-[acp] + NADPH + H+ (R04956, EC 1.3.1.10). Catalysed by enoyl-[acyl-carrier protein] reductase I: HMJ29_11955.
Step 9: Hexanoyl-[acp] + Malonyl-[acyl-carrier protein] => 3-Oxooctanoyl-[acp]. Hexanoyl-[acp] + Malonyl-[acyl-carrier protein] <=> 3-Oxooctanoyl-[acp] + CO2 + Acyl-carrier protein (R04957, EC 2.3.1.179). Catalysed by 3-oxoacyl-[acyl-carrier-protein] synthase II: fabF.
Step 10: 3-Oxooctanoyl-[acp] => (3R)-3-Hydroxyoctanoyl-[acyl-carrier protein]. (3R)-3-Hydroxyoctanoyl-[acyl-carrier protein] + NADP+ <=> 3-Oxooctanoyl-[acp] + NADPH + H+ (R04536, EC 1.1.1.100). Catalysed by 3-oxoacyl-[acyl-carrier protein] reductase: HMJ29_08295, fabG, HMJ29_13925.
Step 11: (3R)-3-Hydroxyoctanoyl-[acyl-carrier protein] => trans-Oct-2-enoyl-[acp]. (3R)-3-Hydroxyoctanoyl-[acyl-carrier protein] <=> trans-Oct-2-enoyl-[acp] + H2O (R04537, EC 4.2.1.59). Catalysed by UDP-3-O-[3-hydroxymyristoyl] N-acetylglucosamine deacetylase / 3-hydroxyacyl-[acyl-carrier-protein] dehydratase: HMJ29_16555.
Step 12: trans-Oct-2-enoyl-[acp] => Octanoyl-[acp]. Octanoyl-[acp] + NAD+ <=> trans-Oct-2-enoyl-[acp] + NADH + H+ (R04958, EC 1.3.1.9). Catalysed by enoyl-[acyl-carrier protein] reductase I: HMJ29_11955. Alternatively: Octanoyl-[acp] + NADP+ <=> trans-Oct-2-enoyl-[acp] + NADPH + H+ (R04959, EC 1.3.1.10). Catalysed by enoyl-[acyl-carrier protein] reductase I: HMJ29_11955.
Step 13: Octanoyl-[acp] + Malonyl-[acyl-carrier protein] => 3-Oxodecanoyl-[acp]. Octanoyl-[acp] + Malonyl-[acyl-carrier protein] <=> 3-Oxodecanoyl-[acp] + CO2 + Acyl-carrier protein (R04960, EC 2.3.1.179). Catalysed by 3-oxoacyl-[acyl-carrier-protein] synthase II: fabF.
Step 14: 3-Oxodecanoyl-[acp] => (3R)-3-Hydroxydecanoyl-[acyl-carrier protein]. (3R)-3-Hydroxydecanoyl-[acyl-carrier protein] + NADP+ <=> 3-Oxodecanoyl-[acp] + NADPH (R04534, EC 1.1.1.100). Catalysed by 3-oxoacyl-[acyl-carrier protein] reductase: HMJ29_08295, fabG, HMJ29_13925.
Step 15: (3R)-3-Hydroxydecanoyl-[acyl-carrier protein] => trans-Dec-2-enoyl-[acp]. (3R)-3-Hydroxydecanoyl-[acyl-carrier protein] <=> trans-Dec-2-enoyl-[acp] + H2O (R04535, EC 4.2.1.59). Catalysed by UDP-3-O-[3-hydroxymyristoyl] N-acetylglucosamine deacetylase / 3-hydroxyacyl-[acyl-carrier-protein] dehydratase: HMJ29_16555.
Step 16: trans-Dec-2-enoyl-[acp] => Decanoyl-[acp]. Decanoyl-[acp] + NAD+ <=> trans-Dec-2-enoyl-[acp] + NADH + H+ (R04961, EC 1.3.1.9). Catalysed by enoyl-[acyl-carrier protein] reductase I: HMJ29_11955. Alternatively: Decanoyl-[acp] + NADP+ <=> trans-Dec-2-enoyl-[acp] + NADPH + H+ (R04962, EC 1.3.1.10). Catalysed by enoyl-[acyl-carrier protein] reductase I: HMJ29_11955.
Step 17: Decanoyl-[acp] + Malonyl-[acyl-carrier protein] => 3-Oxododecanoyl-[acp]. Decanoyl-[acp] + Malonyl-[acyl-carrier protein] <=> 3-Oxododecanoyl-[acp] + CO2 + Acyl-carrier protein (R04963, EC 2.3.1.179). Catalysed by 3-oxoacyl-[acyl-carrier-protein] synthase II: fabF.
Step 18: 3-Oxododecanoyl-[acp] => (3R)-3-Hydroxydodecanoyl-[acyl-carrier protein]. (3R)-3-Hydroxydodecanoyl-[acyl-carrier protein] + NADP+ <=> 3-Oxododecanoyl-[acp] + NADPH + H+ (R04964, EC 1.1.1.100). Catalysed by 3-oxoacyl-[acyl-carrier protein] reductase: HMJ29_08295, fabG, HMJ29_13925.
Step 19: (3R)-3-Hydroxydodecanoyl-[acyl-carrier protein] => trans-Dodec-2-enoyl-[acp]. (3R)-3-Hydroxydodecanoyl-[acyl-carrier protein] <=> trans-Dodec-2-enoyl-[acp] + H2O (R04965, EC 4.2.1.59). Catalysed by UDP-3-O-[3-hydroxymyristoyl] N-acetylglucosamine deacetylase / 3-hydroxyacyl-[acyl-carrier-protein] dehydratase: HMJ29_16555.
Step 20: trans-Dodec-2-enoyl-[acp] => Dodecanoyl-[acyl-carrier protein]. Dodecanoyl-[acyl-carrier protein] + NAD+ <=> trans-Dodec-2-enoyl-[acp] + NADH + H+ (R04724, EC 1.3.1.9). Catalysed by enoyl-[acyl-carrier protein] reductase I: HMJ29_11955. Alternatively: Dodecanoyl-[acyl-carrier protein] + NADP+ <=> trans-Dodec-2-enoyl-[acp] + NADPH + H+ (R04725, EC 1.3.1.10). Catalysed by enoyl-[acyl-carrier protein] reductase I: HMJ29_11955.
Step 21: Dodecanoyl-[acyl-carrier protein] + Malonyl-[acyl-carrier protein] => 3-Oxotetradecanoyl-[acp]. Dodecanoyl-[acyl-carrier protein] + Malonyl-[acyl-carrier protein] <=> 3-Oxotetradecanoyl-[acp] + CO2 + Acyl-carrier protein (R04726, EC 2.3.1.179). Catalysed by 3-oxoacyl-[acyl-carrier-protein] synthase II: fabF.
Step 22: 3-Oxotetradecanoyl-[acp] => (3R)-3-Hydroxytetradecanoyl-[acyl-carrier protein]. (3R)-3-Hydroxytetradecanoyl-[acyl-carrier protein] + NADP+ <=> 3-Oxotetradecanoyl-[acp] + NADPH + H+ (R04566, EC 1.1.1.100). Catalysed by 3-oxoacyl-[acyl-carrier protein] reductase: HMJ29_08295, fabG, HMJ29_13925.
Step 23: (3R)-3-Hydroxytetradecanoyl-[acyl-carrier protein] => trans-Tetradec-2-enoyl-[acp]. (3R)-3-Hydroxytetradecanoyl-[acyl-carrier protein] <=> trans-Tetradec-2-enoyl-[acp] + H2O (R04568, EC 4.2.1.59). Catalysed by UDP-3-O-[3-hydroxymyristoyl] N-acetylglucosamine deacetylase / 3-hydroxyacyl-[acyl-carrier-protein] dehydratase: HMJ29_16555.
Step 24: trans-Tetradec-2-enoyl-[acp] => Tetradecanoyl-[acp]. Tetradecanoyl-[acp] + NAD+ <=> trans-Tetradec-2-enoyl-[acp] + NADH + H+ (R04966, EC 1.3.1.9). Catalysed by enoyl-[acyl-carrier protein] reductase I: HMJ29_11955. Alternatively: Tetradecanoyl-[acp] + NADP+ <=> trans-Tetradec-2-enoyl-[acp] + NADPH + H+ (R04967, EC 1.3.1.10). Catalysed by enoyl-[acyl-carrier protein] reductase I: HMJ29_11955.
Step 25: Tetradecanoyl-[acp] + Malonyl-[acyl-carrier protein] => 3-Oxohexadecanoyl-[acp]. Tetradecanoyl-[acp] + Malonyl-[acyl-carrier protein] <=> 3-Oxohexadecanoyl-[acp] + CO2 + Acyl-carrier protein (R04968, EC 2.3.1.179). Catalysed by 3-oxoacyl-[acyl-carrier-protein] synthase II: fabF.
Step 26: 3-Oxohexadecanoyl-[acp] => (3R)-3-Hydroxypalmitoyl-[acyl-carrier protein]. (3R)-3-Hydroxypalmitoyl-[acyl-carrier protein] + NADP+ <=> 3-Oxohexadecanoyl-[acp] + NADPH + H+ (R04543, EC 1.1.1.100). Catalysed by 3-oxoacyl-[acyl-carrier protein] reductase: HMJ29_08295, fabG, HMJ29_13925.
Step 27: (3R)-3-Hydroxypalmitoyl-[acyl-carrier protein] => trans-Hexadec-2-enoyl-[acp]. (3R)-3-Hydroxypalmitoyl-[acyl-carrier protein] <=> trans-Hexadec-2-enoyl-[acp] + H2O (R04544, EC 4.2.1.59). Catalysed by UDP-3-O-[3-hydroxymyristoyl] N-acetylglucosamine deacetylase / 3-hydroxyacyl-[acyl-carrier-protein] dehydratase: HMJ29_16555.
Step 28: trans-Hexadec-2-enoyl-[acp] => Hexadecanoyl-[acp]. Hexadecanoyl-[acp] + NAD+ <=> trans-Hexadec-2-enoyl-[acp] + NADH + H+ (R04969, EC 1.3.1.9). Catalysed by enoyl-[acyl-carrier protein] reductase I: HMJ29_11955. Alternatively: Hexadecanoyl-[acp] + NADP+ <=> trans-Hexadec-2-enoyl-[acp] + NADPH + H+ (R04970, EC 1.3.1.10). Catalysed by enoyl-[acyl-carrier protein] reductase I: HMJ29_11955.

Reaction sequence 2 (genes listed for only part of it):
Step 1: Acetyl-CoA => Malonyl-CoA. ATP + Acetyl-CoA + HCO3- <=> ADP + Orthophosphate + Malonyl-CoA (R00742, EC 6.4.1.2). Catalysed by acetyl-CoA carboxylase, biotin carboxylase subunit: accC (HMJ29_15870), accC (HMJ29_17420); acetyl-CoA carboxylase carboxyl transferase subunit alpha: HMJ29_18585; acetyl-CoA carboxylase carboxyl transferase subunit beta: HMJ29_02865; acetyl-CoA carboxylase biotin carboxyl carrier protein: accB (HMJ29_15875).
Step 2: Malonyl-CoA => Malonyl-[acyl-carrier protein]. Malonyl-CoA + Acyl-carrier protein <=> CoA + Malonyl-[acyl-carrier protein] (R01626, EC 2.3.1.39). Catalysed by [acyl-carrier-protein] S-malonyltransferase: fabD (HMJ29_13460).
Step 3: From the substrate of step 1: Acetyl-CoA => Acetyl-[acyl-carrier protein]. Reaction R01624. No gene is listed for this step.
Step 4: Acetyl-[acyl-carrier protein] + Malonyl-[acyl-carrier protein] => Acetoacetyl-[acp]. Reaction R04355 (fabF), as in step 1 of reaction sequence 1.
  Alternative to steps 3-4: Acetyl-CoA + Malonyl-[acyl-carrier protein] => Acetoacetyl-[acp]. Acetyl-CoA + Malonyl-[acyl-carrier protein] <=> Acetoacetyl-[acp] + CoA + CO2 (R10707, EC 2.3.1.180). Catalysed by 3-oxoacyl-[acyl-carrier-protein] synthase III: HMJ29_07335, HMJ29_08745, HMJ29_15885, HMJ29_17160.

Further reactions:
  (S)-3-Hydroxyhexadecanoyl-CoA <=> 3-Oxopalmitoyl-CoA. (S)-3-Hydroxyhexadecanoyl-CoA + NAD+ <=> 3-Oxopalmitoyl-CoA + NADH + H+ (R04737, EC 1.1.1.35). Catalysed by 3-hydroxyacyl-CoA dehydrogenase: HMJ29_09540.
  3-Oxopalmitoyl-CoA <=> Tetradecanoyl-CoA + Acetyl-CoA. Tetradecanoyl-CoA + Acetyl-CoA <=> CoA + 3-Oxopalmitoyl-CoA (R03991, EC 2.3.1.16). Catalysed by acetyl-CoA acyltransferase: HMJ29_09545.
  (S)-3-Hydroxytetradecanoyl-CoA <=> 3-Oxotetradecanoyl-CoA. (S)-3-Hydroxytetradecanoyl-CoA + NAD+ <=> 3-Oxotetradecanoyl-CoA + NADH (R04739, EC 1.1.1.35). Catalysed by 3-hydroxyacyl-CoA dehydrogenase: HMJ29_09540.
  3-Oxotetradecanoyl-CoA <=> Lauroyl-CoA + Acetyl-CoA. Lauroyl-CoA + Acetyl-CoA <=> CoA + 3-Oxotetradecanoyl-CoA (R03858, EC 2.3.1.16). Catalysed by acetyl-CoA acyltransferase: HMJ29_09545.
  (S)-3-Hydroxydodecanoyl-CoA <=> 3-Oxododecanoyl-CoA. (S)-3-Hydroxydodecanoyl-CoA + NAD+ <=> 3-Oxododecanoyl-CoA + NADH + H+ (R04741, EC 1.1.1.35). Catalysed by 3-hydroxyacyl-CoA dehydrogenase: HMJ29_09540.
  3-Oxododecanoyl-CoA <=> Decanoyl-CoA + Acetyl-CoA. Decanoyl-CoA + Acetyl-CoA <=> CoA + 3-Oxododecanoyl-CoA (R04742, EC 2.3.1.16). Catalysed by acetyl-CoA acyltransferase: HMJ29_09545.
  (S)-Hydroxydecanoyl-CoA <=> 3-Oxodecanoyl-CoA. (S)-Hydroxydecanoyl-CoA + NAD+ <=> 3-Oxodecanoyl-CoA + NADH + H+ (R04743, EC 1.1.1.35). Catalysed by 3-hydroxyacyl-CoA dehydrogenase: HMJ29_09540.
  3-Oxodecanoyl-CoA <=> Octanoyl-CoA + Acetyl-CoA. Octanoyl-CoA + Acetyl-CoA <=> CoA + 3-Oxodecanoyl-CoA (R03778, EC 2.3.1.16). Catalysed by acetyl-CoA acyltransferase: HMJ29_09545.
  (S)-3-Hydroxyoctanoyl-CoA <=> 3-Oxooctanoyl-CoA. (S)-3-Hydroxyoctanoyl-CoA + NAD+ <=> 3-Oxooctanoyl-CoA + NADH + H+ (R04745, EC 1.1.1.35). Catalysed by 3-hydroxyacyl-CoA dehydrogenase: HMJ29_09540.
  3-Oxooctanoyl-CoA <=> Hexanoyl-CoA + Acetyl-CoA. Hexanoyl-CoA + Acetyl-CoA <=> CoA + 3-Oxooctanoyl-CoA (R04747, EC 2.3.1.16). Catalysed by acetyl-CoA acyltransferase: HMJ29_09545.
  Hexanoyl-CoA => trans-Hex-2-enoyl-CoA. Hexanoyl-CoA + FAD <=> trans-Hex-2-enoyl-CoA + FADH2 (R04751, EC 1.3.8.1). Catalysed by butyryl-CoA dehydrogenase: HMJ29_04405.
  (S)-Hydroxyhexanoyl-CoA <=> 3-Oxohexanoyl-CoA. (S)-Hydroxyhexanoyl-CoA + NAD+ <=> 3-Oxohexanoyl-CoA + NADH + H+ (R04748, EC 1.1.1.35). Catalysed by 3-hydroxyacyl-CoA dehydrogenase: HMJ29_09540.
  3-Oxohexanoyl-CoA <=> Butanoyl-CoA + Acetyl-CoA. Acetyl-CoA + Butanoyl-CoA <=> CoA + 3-Oxohexanoyl-CoA (R01177, EC 2.3.1.16, 2.3.1.9). Catalysed by acetyl-CoA C-acetyltransferase: HMJ29_15695; acetyl-CoA acyltransferase: HMJ29_09545.
  Butanoyl-CoA <=> Crotonoyl-CoA. Butanoyl-CoA + FAD <=> FADH2 + Crotonoyl-CoA (R01175, EC 1.3.8.1). Catalysed by butyryl-CoA dehydrogenase: HMJ29_04405.
  (S)-3-Hydroxybutanoyl-CoA <=> Acetoacetyl-CoA. (S)-3-Hydroxybutanoyl-CoA + NAD+ <=> Acetoacetyl-CoA + NADH + H+ (R01975, EC 1.1.1.35). Catalysed by 3-hydroxyacyl-CoA dehydrogenase: HMJ29_09540.
  Acetoacetyl-CoA <=> Acetyl-CoA. 2 Acetyl-CoA <=> CoA + Acetoacetyl-CoA (R00238, EC 2.3.1.16, 2.3.1.9). Catalysed by acetyl-CoA C-acetyltransferase: HMJ29_15695; acetyl-CoA acyltransferase: HMJ29_09545.
  Hexadecanoic acid => Palmitoyl-CoA. ATP + Hexadecanoic acid + CoA <=> AMP + Palmitoyl-CoA + Diphosphate (R01280, EC 6.2.1.3). Catalysed by long-chain-fatty-acid---CoA ligase: HMJ29_09530, HMJ29_18250.
  Hexadecanoyl-[acp] => 3-Oxostearoyl-[acp]. Hexadecanoyl-[acp] + Malonyl-[acyl-carrier protein] <=> 3-Oxostearoyl-[acp] + Acyl-carrier protein + CO2 (R07762, EC 2.3.1.179). Catalysed by 3-oxoacyl-[acyl-carrier-protein] synthase II: fabF.
  3-Oxostearoyl-[acp] => (3R)-3-Hydroxyoctadecanoyl-[acyl-carrier protein]. 3-Oxostearoyl-[acp] + NADPH + H+ <=> (3R)-3-Hydroxyoctadecanoyl-[acyl-carrier protein] + NADP+ (R07763, EC 1.1.1.100). Catalysed by 3-oxoacyl-[acyl-carrier protein] reductase: HMJ29_08295, fabG, HMJ29_13925.
  (2E)-Octadecenoyl-[acp] => Octadecanoyl-[acyl-carrier protein]. (2E)-Octadecenoyl-[acp] + NADH + H+ <=> Octadecanoyl-[acyl-carrier protein] + NAD+ (R07765, EC 1.3.1.9). Catalysed by enoyl-[acyl-carrier protein] reductase I: HMJ29_11955.
  Links Octadecanoyl-[acyl-carrier protein] and Oleoyl-[acyl-carrier protein]. Octadecanoyl-[acyl-carrier protein] + 2 Reduced ferredoxin + Oxygen + 2 H+ <=> Oleoyl-[acyl-carrier protein] + 2 Oxidized ferredoxin + 2 H2O (R03370, EC 1.14.19.2). Catalysed by acyl-[acyl-carrier protein] desaturase: HMJ29_16230.
  Links Stearoyl-CoA and Oleoyl-CoA. Stearoyl-CoA + 2 Ferrocytochrome b5 + Oxygen + 2 H+ <=> Oleoyl-CoA + 2 Ferricytochrome b5 + 2 H2O (R02222, EC 1.14.19.1). Catalysed by stearoyl-CoA desaturase (Delta-9 desaturase): HMJ29_02540.

This pathway is Fatty acid metabolism - Hymenobacter taeanensis.
KEGG pathway hts01212
Class: Pathway map

Modules complete in this genome:
  beta-Oxidation, acyl-CoA synthesis (M00086)
  Fatty acid biosynthesis, initiation (M00082)
  Fatty acid biosynthesis, elongation (M00083)
